Pseudomonas_A_stutzeri_MAG_01__testmultiplegenomes_RAST_fbamodel_SEED_model (TheMEMOLab/SalmonMicrobialGenomeAtlas_SMGA): Lysine degradation
Organism: an organism or community that the file does not name
4 reactions and 3 genes.
The model file names no subsystems; reactions are grouped by the subsystem or pathway that their identifiers have in BiGG, VMH, KEGG or MetaCyc, so a group may be only a fragment of its pathway.

1. L lysine carboxy lyase cadaverine forming, EC 4.1.1.18
   L-Lysine + H+ -> CO2 + Cadaverine  (cytosol_0)
   Genes: Pseudomonas_A_stutzeri_MAG_01__testmultiplegenomes.RAST.CDS.1284

2. L-lysine,NADPH:oxygen oxidoreductase (6-hydroxylating), EC 1.14.13.59
   NADPH + O2 + L-Lysine -> H2O + NADP + N6-Hydroxy-L-lysine  (cytosol_0)
   Genes: Pseudomonas_A_stutzeri_MAG_01__testmultiplegenomes.RAST.CDS.1816

3. 6-Amino-2-oxohexanoate cyclation
   2-Oxo-6-aminocaproate -> H2O + H+ + delta1-Piperideine-2-carboxylate  (cytosol_0)
   Genes: unknown gene

4. 5-Aminopentanoate:2-oxoglutarate aminotransferase, EC 2.6.1.48
   2-Oxoglutarate + 5-Aminopentanoate <-> L-Glutamate + 5-Oxopentanoate  (cytosol_0)
   Genes: Pseudomonas_A_stutzeri_MAG_01__testmultiplegenomes.RAST.CDS.4241

Genes: Pseudomonas_A_stutzeri_MAG_01__testmultiplegenomes.RAST.CDS.1284, Pseudomonas_A_stutzeri_MAG_01__testmultiplegenomes.RAST.CDS.1816, Pseudomonas_A_stutzeri_MAG_01__testmultiplegenomes.RAST.CDS.4241